One subsystem of 137730.8 (emmamglass/ProbioticsAndWomensHealth), a genome-scale metabolic model of Falseniella ignava: 3 reactions and 2 genes.
The model file names no subsystems; reactions are grouped by the subsystem or pathway that their identifiers have in BiGG, VMH, KEGG or MetaCyc, so a group may be only a fragment of its pathway.
Identifiers like pmic:NW74_05285 are KEGG genes, often of other species, which seem to stand in for this genome's matching genes.

- R-S-Cysteinylglycine + H2O <-> R-S-Alanine + Glycine in the cytosol. Cytosol Aminopeptidase (EC 3.4.11.1, 3.4.11.2, 3.4.11.23), encoded by pmic:NW74_05285.
- Cys-Gly + H2O <-> L-Cysteine + Glycine in the cytosol. L-cysteinylglycine dipeptidase (EC 3.4.11.1, 3.4.11.2, 3.4.11.23), encoded by pmic:NW74_05285.
- ATP + L-Glutamate + L-Cysteine -> gamma-Glutamylcysteine + ADP + Phosphate + H+ in the cytosol. Gamma-Glutamylcysteine Synthetase (EC 6.3.2.2), encoded by abae:CL176_01115.

Subsystem: Glutathione metabolism